Gut microbiome atlas model msp_0097: Reactions with no subsystem (part 1 of 3)
Organism: Paraprevotella xylaniphila (metagenomic species pangenome msp_0097)
541 reactions.

reaction | equation | compartment | EC | gene rule | PMID
Raffinose:raffinose alpha-D-galactosyltransferase | 2 Melitose <-> Sucrose + 1F-alpha-D-Galactosylraffinose | cytosol | 2.4.1.166 | - | -
4-(4-Deoxy-beta-D-gluc-4-enuronosyl)-D-galacturonate lyase | 4-(4-Deoxy-beta-D-gluc-4-enuronosyl)-D-galacturonate -> 2 5-Dehydro-4-deoxy-D-glucuronate | cytosol | 4.2.2.6 | - | -
CoA:NAD+ oxidoreductase | NADH + H+ + CoA-disulfide -> NAD + 2 CoA | cytosol | 1.8.1.14 | - | -
Triphosphate phosphohydrolase | Phosphate + PPi -> H2O + Triphosphate | cytosol | 3.6.1.25, 3.6.1.1 | - | -
ATP:polyphosphate phosphotransferase | ADP + H+ + Triphosphate -> ATP + PPi | cytosol | 2.7.4.1 | - | -
adenylate kinase (Inorganic triphosphate) | AMP + H+ + Triphosphate <-> ADP + PPi | cytosol | 2.7.4.3 | - | -
Adenosine 3',5'-bisphosphate 3'(2')-phosphohydrolase | H2O + Adenosine 3-5-bisphosphate -> Phosphate + AMP + H+ | cytosol | 3.1.3.7 | - | -
S-Adenosyl-L-homocysteine aminohydrolase | NH3 + S-Inosyl-L-homocysteine -> H2O + S-Adenosyl-homocysteine + H+ | cytosol | 3.5.4.28 | - | -
uroporphyrinogen methyltransferase | 2 S-Adenosyl-L-methionine + UroporphyrinogenIII <-> 2 S-Adenosyl-homocysteine + 4 H+ + Sirohydrochlorin | cytosol | 2.1.1.107 | - | -
sirohydrochlorin ferrochelatase | Fe2+ + Sirohydrochlorin <-> 2 H+ + Siroheme | cytosol | - | - | -
Biomass_Bacteria | 54.613 H2O + 59.98 ATP + 0.001787 NAD + 4.5e-05 NADH + 0.000335 NADPH + 0.000112 NADP + 0.000168 CoA + 0.01128 NH3 + 0.000223 FAD + 0.000223 Pyridoxal phosphate + 0.000223 S-Adenosyl-L-methionine + 0.000279 Acetyl-CoA + 0.2557 L-Glutamate + 0.000223 Heme + 0.003008 Mn2+ + 0.5953 Glycine + 0.003008 Zn2+ + 0.4991 L-Alanine + 0.2091 GTP + 0.3334 L-Lysine + 0.2342 L-Aspartate + 0.000223 GSH + 0.00376 Sulfate + 0.2874 L-Arginine + 0.1298 CTP + 0.2557 L-Glutamine + 0.2097 L-Serine + 0.000223 TPP + 0.003008 Cu2+ + 0.1493 L-Methionine + 0.1401 UTP + 0.004512 Ca2+ + 0.05523 L-Tryptophan + 0.18 L-Phenylalanine + 0.134 L-Tyrosine + 3.1e-05 Malonyl-CoA + 9.8e-05 Succinyl-CoA + 0.08899 L-Cysteine + 0.000223 Tetrahydrofolate + 0.004512 Cl- + 0.4378 L-Leucine + 0.02481 dATP + 0.03327 Putrescine + 0.0921 L-Histidine + 0.000223 5-10-Methylenetetrahydrofolate + 0.2148 L-Proline + 0.2342 L-Asparagine + 0.003008 Co2+ + 0.4119 L-Valine + 0.2465 L-Threonine + 0.000223 10-Formyltetrahydrofolate + 0.000223 Chorismate + 0.000223 Riboflavin + 0.02561 dGTP + 0.007519 Mg + 0.006744 Spermidine + 0.2823 L-Isoleucine + 0.000223 5-Methyltetrahydrofolate + 0.02561 dCTP + 0.02481 TTP + 0.000223 Siroheme + 5.5e-05 Bactoprenyl diphosphate + 0.006767 Fe2+ + 0.006767 fe3 + 0.001345 two linked disacharide tripeptide murein units (uncrosslinked, middle of chain) + 0.000605 two disacharide linked murein units, tripeptide crosslinked tetrapeptide (A2pm->D-ala) (middle of chain) + 0.005381 two linked disacharide tetrapeptide murein units (uncrosslinked, middle of chain) + 0.005448 two disacharide linked murein units, tetrapeptide corsslinked tetrapeptide (A2pm->D-ala) (middle of chain) + 0.000673 three disacharide linked murein units (tetrapeptide crosslinked tetrapeptide (A2pm->D-ala) & tetrapeptide corsslinked tetrapeptide (A2pm->D-ala)) (middle of chain) -> 59.81 ADP + 58.8062 Phosphate + 0.7498 PPi + 59.81 H+ + Biomass | cytosol | - | - | -
Acetyl-CoA:glycine C-acetyltransferase | CoA + 2-Amino-acetoacetate -> Acetyl-CoA + Glycine | cytosol | 2.3.1.29 | - | -
Acetyl-CoA:maltose O-acetyltransferase | Acetyl-CoA + Maltose -> CoA + Acetyl-maltose | cytosol | 2.3.1.79 | - | -
Acetyl-CoA:kanamycin-B N6'-acetyltransferase | Acetyl-CoA + Bekanamycin -> CoA + H+ + N6'-Acetylkanamycin-B | cytosol | 2.3.1.82 | - | -
dTDP-4-acetamido-4,6-dideoxy-D-glucose:2-oxoglutarate | CoA + 2-Oxoglutarate + H+ + dTDP-4-acetamido-4,6-dideoxy-D-glucose <-> Acetyl-CoA + L-Glutamate + dTDP-4-oxo-6-deoxy-D-glucose | cytosol | 2.6.1.33 | - | -
Acetyl-CoA:chloramphenicol O3-acetyltransferase | Acetyl-CoA + Chloramphenicol -> CoA + Chloramphenicol 3-acetate | cytosol | 2.3.1.28 | - | -
KAS8 | 14 NADPH + Acetyl-CoA + 20 H+ + 7 Malonyl-CoA -> 6 H2O + 14 NADP + 8 CoA + 7 CO2 + Palmitate | cytosol | 2.3.1.41 | - | -
b-ketoacyl synthetase (n-C14:0) | 12 NADPH + Acetyl-CoA + 17 H+ + 6 Malonyl-CoA -> 5 H2O + 12 NADP + 7 CoA + 6 CO2 + Myristic acid | cytosol | 2.3.1.41 | - | -
Acyl-CoA:beta-D-galactoside 6-acetyltransferase | Acetyl-CoA + beta-D-Galactoside -> CoA + 6-Acetyl-beta-D-galactoside | cytosol | 2.3.1.18 | - | -
Acetyl-CoA:heparan-alpha-D-glucosaminide N-acetyltransferase | Acetyl-CoA + Heparan sulfate alpha-D-glucosaminide <-> CoA + Heparan sulfate N-acetyl-alpha-D-glucosaminide | cytosol | 2.3.1.78 | - | -
D-glucose O-acetyltransferase | Acetyl-CoA + D-Glucose -> CoA + 6-Acetyl-D-glucose | cytosol | 2.3.1.79 | - | -
Spermidine acetyltransferase (N8) | Acetyl-CoA + Spermidine -> CoA + H+ + N8-Acetylspermidine | cytosol | 2.3.1.57 | - | -
Spermidine acetyltransferase (spermine) | 2 Acetyl-CoA + Spermine -> 2 CoA + 2 H+ + N1,N12-Diacetylspermine | cytosol | 2.3.1.57 | - | -
b-ketoacyl synthetase (n-C18:0) | 16 NADPH + Acetyl-CoA + 23 H+ + 8 Malonyl-CoA -> 7 H2O + 16 NADP + 9 CoA + 8 CO2 + ocdca | cytosol | 2.3.1.41 | - | -
fatty-acid-CoA ligase (octadecanoate transport via vectoral Co-A coupling) | ATP + CoA + H+ + ocdca -> PPi + AMP + strcoa | cytosol | 6.2.1.3 | - | -
G3POA_BS | Glycerol-3-phosphate + 0.1 Palmitoyl-CoA + 0.03 strcoa + 0.03 Myristoyl-CoA + 0.07 fa11coa + 0.17 fa12coa + 0.01 fa1coa + 0.2 fa3coa + 0.34 fa4coa + 0.05 fa6coa <-> CoA + 0.01 1ag3p_BS | cytosol | 2.3.1.15 | - | -
glycerol-3-phosphate O-acyltransferase | Glycerol-3-phosphate + 0.1 Palmitoyl-CoA + 0.03 strcoa + 0.03 Myristoyl-CoA + 0.07 Iso-C17:0 CoA + 0.17 Anteiso-C17:0 CoA + 0.01 Iso-C14:0 CoA + 0.2 Iso-C15:0 CoA + 0.34 Anteiso-C15:0 CoA + 0.05 Iso-C16:0 CoA <-> CoA + 0.01 1ag3p_BS | cytosol | 2.3.1.15 | - | -
stearoyl-1-acylglycerol-3-phosphate O-acyltransferase | strcoa + 1-octadecanoyl-sn-glycerol 3-phosphate -> CoA + 1,2-dioctadecanoyl-sn-glycerol 3-phosphate | cytosol | 2.3.1.51 | - | -
CDP-diacylglycerol synthetase (n-C18:0) | CTP + 1,2-dioctadecanoyl-sn-glycerol 3-phosphate <-> PPi + CDP-1,2-dioctadecanoylglycerol | cytosol | 2.7.7.41 | - | -
Phosphatidylglycerol synthase (n-C18:0) | Glycerol-3-phosphate + CDP-1,2-dioctadecanoylglycerol <-> CMP + Phosphatidylglycerophosphate dioctadecanoyl | cytosol | 2.7.8.5 | - | -
Phosphatidylserine syntase (n-C18:0) | L-Serine + CDP-1,2-dioctadecanoylglycerol -> CMP + H+ + phosphatidylserine dioctadecanoyl | cytosol | 2.7.8.8 | - | -
Phosphatidylserine decarboxylase (n-C18:0) | 2 H+ + phosphatidylserine dioctadecanoyl <-> CO2 + phosphatidylethanolamine dioctadecanoyl | cytosol | 4.1.1.65 | - | -
b-ketoacyl synthetase (n-C18:1) | 15 NADPH + Acetyl-CoA + 22 H+ + 8 Malonyl-CoA -> 7 H2O + 15 NADP + 9 CoA + 8 CO2 + octadecenoate | cytosol | 2.3.1.41 | - | -
fatty-acid-CoA ligase (octadecenoate transport via vectoral Co-A coupling) | ATP + CoA + H+ + octadecenoate -> PPi + AMP + Octadecenoyl-CoA | cytosol | 6.2.1.3 | - | -
b-ketoacyl synthetase (n-C16:1) | 13 NADPH + Acetyl-CoA + 19 H+ + 7 Malonyl-CoA -> 6 H2O + 13 NADP + 8 CoA + 7 CO2 + hexadecenoate | cytosol | 2.3.1.41 | - | -
fatty-acid-CoA ligase (hexadecenoate transport via vectoral Co-A coupling) | ATP + CoA + H+ + hexadecenoate -> PPi + AMP + Hexadecenoyl-CoA | cytosol | 6.2.1.3 | - | -
Enoyl-CoA hydratase/aldolase | H2O + 4-Coumaroyl-CoA <-> Acetyl-CoA + p-Hydroxybenzaldehyde | cytosol | - | - | -
4-hydroxybenzoyl-CoA formation | H2O + NAD + CoA + 4-Coumaroyl-CoA <-> NADH + Acetyl-CoA + H+ + 4-hydroxybenoyl-CoA | cytosol | - | - | -
acetyl-CoA:phosphinothricin N-acetyltransferase | Acetyl-CoA + Phosphinothricin <-> CoA + N-Acetylphinothricin | cytosol | 2.3.1.183 | - | -
4-hydroxybenzoate formation | H2O + 4-hydroxybenoyl-CoA <-> CoA + H+ + 4-Hydroxybenzoate | cytosol | - | - | -
4-hydroxy-benzyl-alcohol dehydrogenase | NAD + 4-Hydroxy-benzylalcohol <-> NADH + H+ + p-Hydroxybenzaldehyde | cytosol | - | - | -
10-Formyltetrahydrofolate:L-glutamate ligase (ADP-forming) | ATP + L-Glutamate + 10-Formyltetrahydrofolate -> ADP + Phosphate + H+ + 10-Formyl-THF-L-glutamate | cytosol | 6.3.2.12, 6.3.2.17 | - | -
10-Formyltetrahydrofolyl L-glutamate:L-glutamate gamma-ligase | ATP + L-Glutamate + 10-Formyl-THF-L-glutamate -> ADP + Phosphate + H+ + 10-Formyl-THF-polyglutamate | cytosol | 6.3.2.17 | - | -
4-Hydroxy-L-glutamate:2-oxoglutarate aminotransferase | 2-Oxoglutarate + 4-Hydroxy-L-glutamate <-> L-Glutamate + 4-Hydroxy-2-oxoglutarate | cytosol | 2.6.1.23, 2.6.1.1 | - | -
L-Glutamate:ferredoxin oxidoreductase (transaminating) | 2 L-Glutamate + Oxidizedferredoxin <-> 2-Oxoglutarate + L-Glutamine + 2 H+ + Reducedferredoxin | cytosol | 1.4.7.1 | - | -
2-oxoglutarate synthase (rev) | CO2 + H+ + Succinyl-CoA + Reducedferredoxin <-> CoA + 2-Oxoglutarate + Oxidizedferredoxin | cytosol | 1.2.7.3 | - | -
rxn11732 | NADH + 2-Oxoglutarate + H+ -> NAD + 2-Hydroxyglutarate | cytosol | 1.1.1.95 | - | -
Reduced ferredoxin:H+ oxidoreductase | 2 Oxidizedferredoxin + H2 -> 2 H+ + 2 Reducedferredoxin | cytosol | 1.12.7.2 | - | -
2-oxobutanoate:ferredoxin 2-oxidoreductase (CoA-propionylating) | CoA + 2-Oxobutyrate + Oxidizedferredoxin <-> CO2 + H+ + Propionyl-CoA + Reducedferredoxin | cytosol | 1.2.7.1, 1.2.7.2 | - | -
3-(indol-3-yl)pyruvate:ferredoxin oxidoreductase | CO2 + H+ + S-2-(Indol-3-yl)acetyl-CoA + Reducedferredoxin -> CoA + Indolepyruvate + Oxidizedferredoxin | cytosol | 1.2.7.8 | - | -
rxn05938 | CoA + Pyruvate + Oxidizedferredoxin -> CO2 + Acetyl-CoA + H+ + Reducedferredoxin | cytosol | 1.2.7.1 | - | -
rxn04286 | dTDP-4-oxo-6-deoxy-D-glucose <-> dTDP-3-oxo-6-deoxy-D-glucose | cytosol | - | - | -
Succinyl-CoA:glycine C-succinyl-transferase(decarboxylating) | Glycine + Succinyl-CoA <-> CoA + 2-Amino-3-oxoadipate | cytosol | 2.3.1.37 | - | -
Succinyl-CoA:glycine C-succinyl-transferase(decarboxylating) | H+ + 2-Amino-3-oxoadipate -> CO2 + 5-Aminolevulinate | cytosol | 2.3.1.37 | - | -
Glycodeoxycholate amidohydrolase | H2O + Glycodeoxycholate <-> Glycine + Deoxycholate | cytosol | 3.5.1.24 | - | -
glycine-cleavage complex (lipoamide), mitochondrial | Glycine + H+ + Lipoamide <-> CO2 + S-aminomethyldihydrolipoamide | cytosol | 1.4.4.2 | - | -
acetyl-phosphate ammonia:thioredoxin disulfide | Phosphate + Glycine + 2 H+ + trdrd -> H2O + NH3 + Acetylphosphate + trdox | cytosol | 1.21.4.2 | - | -
L-methionine:thioredoxin-disulfide S-oxidoreductase [L-methionine | H2O + L-Methionine + trdox <-> trdrd + L-Methionine (R)-S-oxide | cytosol | 1.8.4.14 | - | -
cysteine synthase (Thiosulfate) | H2S2O3 + O-Acetyl-L-serine + trdrd -> Acetate + Sulfite + L-Cysteine + trdox | cytosol | 4.2.99.8, 2.5.1.47, 2.5.1.49 | - | -
phosphopantothenate-cysteine ligase | CTP + L-Cysteine + 4-phosphopantothenate -> Phosphate + H+ + CDP + (R)-4'-Phosphopantothenoyl-L-cysteine | cytosol | 6.3.2.5 | - | -
CTP:pyruvate O2-phosphotransferase | Phosphoenolpyruvate + CDP -> Pyruvate + CTP | cytosol | 2.7.1.40 | - | -
Cystathionine L-homocysteine-lyase (deaminating) | H2O + Cystathionine <-> NH3 + Pyruvate + Homocysteine | cytosol | 4.4.1.8 | - | -
2-Acetolactate pyruvate-lyase (carboxylating) | TPP + ALCTT <-> Pyruvate + 2-Hydroxyethyl-ThPP | cytosol | 2.2.1.6 | - | -
PDH2 | CoA + Pyruvate + FMN + H+ -> CO2 + Acetyl-CoA + FMNH2 | cytosol | 1.2.7.1 | - | -
TMDSf | 5-10-Methylenetetrahydrofolate + dUMP + FMNH2 <-> FMN + Tetrahydrofolate + dTMP | cytosol | 2.1.1.45 | - | -
5,6,7,8-Tetrahydrofolate:NAD+ oxidoreductase | NAD + Tetrahydrofolate -> NADH + 3 H+ + Folate | cytosol | 1.5.1.3 | - | -
5,6,7,8-Tetrahydrofolate:NADP+ oxidoreductase | NADP + Tetrahydrofolate -> NADPH + 3 H+ + Folate | cytosol | 1.5.1.3 | - | -
4-oxalcitromalate aldolase | 4-oxalcitromalate <-> Pyruvate + Oxaloacetate | cytosol | 4.1.3.17 | - | -
Hypothetical enzyme | H2O + Pyruvate + Glyceraldehyde3-phosphate -> Phosphate + CO2 + 1-Deoxy-D-xylulose | cytosol | - | - | -
thiazole synthesis from xylulose | L-Tyrosine + L-Cysteine + 1-Deoxy-D-xylulose -> H2O + CO2 + NH3 + Pyruvate + 2 H+ + 4-Methyl-5--2-hydroxyethyl-thiazole + 4-Hydroxy-benzylalcohol | cytosol | - | - | -
rxn90004 | Pyruvate + dCTP <-> Phosphoenolpyruvate + dCDP | cytosol | 2.7.1.40 | - | -
UTP:pyruvate O2-phosphotransferase | UDP + Phosphoenolpyruvate -> Pyruvate + UTP | cytosol | 2.7.1.40 | - | -
rxn90005 | Pyruvate + TTP <-> Phosphoenolpyruvate + dTDP | cytosol | 2.7.1.40 | - | -
ITP:pyruvate O2-phosphotransferase | Phosphoenolpyruvate + IDP -> Pyruvate + ITP | cytosol | 2.7.1.40 | - | -
ITP:D-fructose-6-phosphate 1-phosphotransferase | ITP + D-fructose-6-phosphate -> IDP + D-fructose-1,6-bisphosphate | cytosol | 2.7.1.11 | - | -
adentylate kinase (ITP) | AMP + ITP <-> ADP + IDP | cytosol | 2.7.4.3 | - | -
ITP:Sedoheptulose 7-phosphate 1-phosphotransferase | ITP + Sedoheptulose7-phosphate -> IDP + Sedoheptulose 1,7-bisphosphate | cytosol | 2.7.1.11 | - | -
N-Acylneuraminate 9-phosphate pyruvate-lyase | H2O + Phosphoenolpyruvate + N-Acyl-D-mannosamine 6-phosphate -> Phosphate + H+ + N-Acylneuraminate 9-phosphate | cytosol | 2.5.1.57 | - | -
UTP:D-fructose-6-phosphate 1-phosphotransferase | UTP + D-fructose-6-phosphate -> UDP + D-fructose-1,6-bisphosphate | cytosol | 2.7.1.11 | - | -
UTP:Sedoheptulose 7-phosphate 1-phosphotransferase | UTP + Sedoheptulose7-phosphate -> UDP + Sedoheptulose 1,7-bisphosphate | cytosol | 2.7.1.11 | - | -
UDP-N-acetylglucosamine diphosphorylase | UTP + N-Acetyl-D-glucosamine1-phosphate <-> PPi + UDP-N-acetyl-D-galactosamine | cytosol | 2.7.7.23 | - | -
UDP-N-acetyl-D-galactosamine pyrophosphohydrolase (periplasm) | H2O + UDP-N-acetyl-D-galactosamine -> UMP + N-Acetyl-D-galactosamine 1-phosphate | cytosol | 3.6.1.45 | - | -
UDPMurAc(oyl-L-Ala-D-gamma-Glu-L-Lys-D-Ala-D-Ala):undecaprenyl- | Undecaprenylphosphate + UDP-N-acetylmuramoyl-L-alanyl-D-glutamyl-L-lysyl-D-alanyl-D-alanine <-> UMP + N-acetylmuramoyl-L-alanyl-D-glutamyl-L-lysyl-D-alanyl-D-alanine-diphosphoundecaprenol | cytosol | 2.7.8.13 | - | -
UDP-N-acetylglucosamine-N-acetylmuramyl-(pentapeptide)pyrophosphoryl-undecaprenol N-acetylglucosamine transferase | UDP-N-acetylglucosamine + N-acetylmuramoyl-L-alanyl-D-glutamyl-L-lysyl-D-alanyl-D-alanine-diphosphoundecaprenol <-> UDP + Undecaprenyl-diphospho-N-acetylmuramoyl-(N-acetylglucosamine)-L-alanyl-D-glutamyl-L-lysyl-D-alanyl-D-alanine | cytosol | 2.4.1.227 | - | -
Undecaprenyl-diphospho-N-acetylmuramoyl-(N-acetylglucosamine)- | ATP + NH3 + Undecaprenyl-diphospho-N-acetylmuramoyl-(N-acetylglucosamine)-L-alanyl-D-glutamyl-L-lysyl-D-alanyl-D-alanine -> ADP + Phosphate + H+ + Undecaprenyl-diphospho-N-acetylmuramoyl-(N-acetylglucosamine)-L-alanyl-D-glutaminyl-L-lysyl-D-alanyl-D-alanine | cytosol | 6.3.1.2 | - | -
N-acetyl-D-galactosamine 1-phosphatase (periplasm) | H2O + N-Acetyl-D-galactosamine 1-phosphate -> Phosphate + H+ + N-Acetyl-D-chondrosamine | cytosol | 3.1.3.10 | - | -
(S)-2-Aceto-2-hydroxybutanoate pyruvate-lyase (carboxylating) | 2-Oxobutyrate + 2-Hydroxyethyl-ThPP -> TPP + 2-Aceto-2-hydroxybutanoate | cytosol | 2.2.1.6 | - | -
D-xylulose-5-phosphate:thiamin diphosphate | TPP + D-Xylulose5-phosphate <-> Glyceraldehyde3-phosphate + 2-(1,2-Dihydroxyethyl)-TPP | cytosol | 2.2.1.1, 2.2.1.3 | - | -
D-Sedoheptulose-7-phosphate:thiamin diphosphate | TPP + Sedoheptulose7-phosphate <-> ribose-5-phosphate + 2-(1,2-Dihydroxyethyl)-TPP | cytosol | 2.2.1.1 | - | -
CTP:D-fructose-6-phosphate 1-phosphotransferase | CTP + D-fructose-6-phosphate -> CDP + D-fructose-1,6-bisphosphate | cytosol | 2.7.1.11 | - | -
CTP:Sedoheptulose 7-phosphate 1-phosphotransferase | CTP + Sedoheptulose7-phosphate -> CDP + Sedoheptulose 1,7-bisphosphate | cytosol | 2.7.1.11 | - | -
CTP:N-acylneuraminate cytidylyltransferase | CTP + N-Acylneuraminate -> PPi + CMP-N-acylneuraminate | cytosol | 2.7.7.43 | - | -
CDP-diacylglycerol synthetase (n-C12:0) | CTP + 1,2-didodecanoyl-sn-glycerol 3-phosphate <-> PPi + CDP-1,2-didodecanoylglycerol | cytosol | 2.7.7.41 | - | -
Phosphatidylglycerol synthase (n-C12:0) | Glycerol-3-phosphate + CDP-1,2-didodecanoylglycerol <-> CMP + Phosphatidylglycerophosphate didodecanoyl | cytosol | 2.7.8.5 | - | -
Phosphatidylserine syntase (n-C12:0) | L-Serine + CDP-1,2-didodecanoylglycerol -> CMP + H+ + phosphatidylserine didodecanoyl | cytosol | 2.7.8.8 | - | -
Phosphatidylserine decarboxylase (n-C12:0) | 2 H+ + phosphatidylserine didodecanoyl <-> CO2 + phosphatidylethanolamine didodecanoyl | cytosol | 4.1.1.65 | - | -
CDP-diacylglycerol synthetase (n-C14:0) | CTP + 1,2-ditetradecanoyl-sn-glycerol 3-phosphate <-> PPi + CDP-1,2-ditetradecanoylglycerol | cytosol | 2.7.7.41 | - | -
Phosphatidylglycerol synthase (n-C14:0) | Glycerol-3-phosphate + CDP-1,2-ditetradecanoylglycerol <-> CMP + Phosphatidylglycerophosphate ditetradecanoyl | cytosol | 2.7.8.5 | - | -
Phosphatidylserine syntase (n-C14:0) | L-Serine + CDP-1,2-ditetradecanoylglycerol -> CMP + H+ + phosphatidylserine ditetradecanoyl | cytosol | 2.7.8.8 | - | -
Phosphatidylserine decarboxylase (n-C14:0) | 2 H+ + phosphatidylserine ditetradecanoyl <-> CO2 + phosphatidylethanolamine ditetradecanoyl | cytosol | 4.1.1.65 | - | -
CDP-diacylglycerol synthetase (n-C14:1) | CTP + 1,2-ditetradec-7-enoyl-sn-glycerol 3-phosphate <-> PPi + CDP-1,2-ditetradec-7-enoylglycerol | cytosol | 2.7.7.41 | - | -
Phosphatidylglycerol synthase (n-C14:1) | Glycerol-3-phosphate + CDP-1,2-ditetradec-7-enoylglycerol <-> CMP + Phosphatidylglycerophosphate ditetradec-7-enoyl | cytosol | 2.7.8.5 | - | -
Phosphatidylserine syntase (n-C14:1) | L-Serine + CDP-1,2-ditetradec-7-enoylglycerol -> CMP + H+ + phosphatidylserine ditetradec-7-enoyl | cytosol | 2.7.8.8 | - | -
Phosphatidylserine decarboxylase (n-C14:1) | 2 H+ + phosphatidylserine ditetradec-7-enoyl <-> CO2 + phosphatidylethanolamine ditetradec-7-enoyl | cytosol | 4.1.1.65 | - | -
CDP-diacylglycerol synthetase (n-C16:0) | CTP + 1,2-dihexadecanoyl-sn-glycerol 3-phosphate <-> PPi + CDP-1,2-dihexadecanoylglycerol | cytosol | 2.7.7.41 | - | -
Phosphatidylglycerol synthase (n-C16:0) | Glycerol-3-phosphate + CDP-1,2-dihexadecanoylglycerol -> CMP + Phosphatidylglycerophosphate dihexadecanoyl | cytosol | 2.7.8.5 | - | -
Phosphatidylserine syntase (n-C16:0) | L-Serine + CDP-1,2-dihexadecanoylglycerol -> CMP + H+ + phosphatidylserine dihexadecanoyl | cytosol | 2.7.8.8 | - | -
Phosphatidylserine decarboxylase (n-C16:0) | 2 H+ + phosphatidylserine dihexadecanoyl <-> CO2 + phosphatidylethanolamine dihexadecanoyl | cytosol | 4.1.1.65 | - | -
CDP-diacylglycerol synthetase (n-C16:1) | CTP + 1,2-dihexadec-9-enoyl-sn-glycerol 3-phosphate <-> PPi + CDP-1,2-dihexadec-9-enoylglycerol | cytosol | 2.7.7.41 | - | -
Phosphatidylglycerol synthase (n-C16:1) | Glycerol-3-phosphate + CDP-1,2-dihexadec-9-enoylglycerol <-> CMP + Phosphatidylglycerophosphate dihexadec-9-enoyl | cytosol | 2.7.8.5 | - | -
Phosphatidylserine syntase (n-C16:1) | L-Serine + CDP-1,2-dihexadec-9-enoylglycerol -> CMP + H+ + phosphatidylserine dihexadec-9-enoyl | cytosol | 2.7.8.8 | - | -
Phosphatidylserine decarboxylase (n-C16:1) | 2 H+ + phosphatidylserine dihexadec-9-enoyl <-> CO2 + phosphatidylethanolamine dihexadec-9enoyl | cytosol | 4.1.1.65 | - | -
CDP-diacylglycerol synthetase (n-C18:1) | CTP + 1,2-dioctadec-11-enoyl-sn-glycerol 3-phosphate <-> PPi + CDP-1,2-dioctadec-11-enoylglycerol | cytosol | 2.7.7.41 | - | -
Phosphatidylglycerol synthase (n-C18:1) | Glycerol-3-phosphate + CDP-1,2-dioctadec-11-enoylglycerol <-> CMP + Phosphatidylglycerophosphate dioctadec-11-enoyl | cytosol | 2.7.8.5 | - | -
Phosphatidylserine syntase (n-C18:1) | L-Serine + CDP-1,2-dioctadec-11-enoylglycerol -> CMP + H+ + phosphatidylserine dioctadec-11-enoyl | cytosol | 2.7.8.8 | - | -
Phosphatidylserine decarboxylase (n-C18:1) | 2 H+ + phosphatidylserine dioctadec-11-enoyl <-> CO2 + phosphatidylethanolamine dioctadec-11-enoyl | cytosol | 4.1.1.65 | - | -
ribonucleoside-triphosphate reductase (CTP) (flavodoxin) | CTP + flavodoxin (reduced) <-> H2O + dCTP + flavodoxin (oxidized) | cytosol | - | - | -
flavodoxin reductase (NADPH) | NADPH + H+ + flavodoxin (oxidized) <-> NADP + flavodoxin (reduced) | cytosol | 1.18.1.2 | - | -
ribonucleoside-triphosphate reductase (ATP) (flavodoxin) | ATP + flavodoxin (reduced) <-> H2O + dATP + flavodoxin (oxidized) | cytosol | - | - | -
rxn90003 | H+ + dATP + 3-Phosphoglycerate <-> dADP + 1,3-Bisphospho-D-glycerate | cytosol | 2.7.2.3 | - | -
rxn90002 | H+ + 3-Phosphoglycerate + dGTP <-> 1,3-Bisphospho-D-glycerate + dGDP | cytosol | 2.7.2.3 | - | -
isoheptadecanoyl-phosphatidate cytidylyltransferase | CTP + 1,2-diisoheptadecanoyl-sn-glycerol 3-phosphate <-> PPi + CDP-1,2-diisoheptadecanoylglycerol | cytosol | 2.7.7.41 | - | -
isoheptadecanoyl-CDPdiacylglycerol-serine O-phosphatidyltransferase | L-Serine + CDP-1,2-diisoheptadecanoylglycerol -> CMP + H+ + Diisoheptadecanoylphosphatidylserine | cytosol | 2.7.8.8 | - | -
isoheptadecanoyl-CDPdiacylglycerol:sn-glycerol-3-phosphate 3-phosphatidyltransferase | Glycerol-3-phosphate + CDP-1,2-diisoheptadecanoylglycerol -> CMP + Diisoheptadecanoylphosphatidylglycerophosphate | cytosol | 2.7.8.5 | - | -
anteisoheptadecanoyl-phosphatidate cytidylyltransferase | CTP + 1,2-dianteisoheptadecanoyl-sn-glycerol 3-phosphate <-> PPi + CDP-1,2-dianteisoheptadecanoylglycerol | cytosol | 2.7.7.41 | - | -
anteisoheptadecanoyl-CDPdiacylglycerol-serine O-phosphatidyltransferase | L-Serine + CDP-1,2-dianteisoheptadecanoylglycerol -> CMP + H+ + Dianteisoheptadecanoylphosphatidylserine | cytosol | 2.7.8.8 | - | -
anteisoheptadecanoyl-CDPdiacylglycerol:sn-glycerol-3-phosphate 3-phosphatidyltransferase | Glycerol-3-phosphate + CDP-1,2-dianteisoheptadecanoylglycerol -> CMP + Dianteisoheptadecanoylphosphatidylglycerophosphate | cytosol | 2.7.8.5 | - | -
isotetradecanoyl-phosphatidate cytidylyltransferase | CTP + 1,2-diisotetradecanoyl-sn-glycerol 3-phosphate <-> PPi + CDP-1,2-diisotetradecanoylglycerol | cytosol | 2.7.7.41 | - | -
isotetradecanoyl-CDPdiacylglycerol-serine O-phosphatidyltransferase | L-Serine + CDP-1,2-diisotetradecanoylglycerol -> CMP + H+ + Diisotetradecanoylphosphatidylserine | cytosol | 2.7.8.8 | - | -
isotetradecanoyl-CDPdiacylglycerol:sn-glycerol-3-phosphate 3-phosphatidyltransferase | Glycerol-3-phosphate + CDP-1,2-diisotetradecanoylglycerol -> CMP + Diisotetradecanoylphosphatidylglycerophosphate | cytosol | 2.7.8.5 | - | -
isopentadecanoyl-phosphatidate cytidylyltransferase | CTP + 1,2-diisopentadecanoyl-sn-glycerol 3-phosphate <-> PPi + CDP-1,2-diisopentadecanoylglycerol | cytosol | 2.7.7.41 | - | -
isopentadecanoyl-CDPdiacylglycerol-serine O-phosphatidyltransferase | L-Serine + CDP-1,2-diisopentadecanoylglycerol -> CMP + H+ + Diisopentadecanoylphosphatidylserine | cytosol | 2.7.8.8 | - | -
isopentadecanoyl-CDPdiacylglycerol:sn-glycerol-3-phosphate 3-phosphatidyltransferase | Glycerol-3-phosphate + CDP-1,2-diisopentadecanoylglycerol -> CMP + Diisopentadecanoylphosphatidylglycerophosphate | cytosol | 2.7.8.5 | - | -
anteisopentadecanoyl-phosphatidate cytidylyltransferase | CTP + 1,2-dianteisopentadecanoyl-sn-glycerol 3-phosphate <-> PPi + CDP-1,2-dianteisopentadecanoylglycerol | cytosol | 2.7.7.41 | - | -
anteisopentadecanoyl-CDPdiacylglycerol-serine O-phosphatidyltransferase | L-Serine + CDP-1,2-dianteisopentadecanoylglycerol -> CMP + H+ + Dianteisopentadecanoylphosphatidylserine | cytosol | 2.7.8.8 | - | -
anteisopentadecanoyl-CDPdiacylglycerol:sn-glycerol-3-phosphate 3-phosphatidyltransferase | Glycerol-3-phosphate + CDP-1,2-dianteisopentadecanoylglycerol -> CMP + Dianteisopentadecanoylphosphatidylglycerophosphate | cytosol | 2.7.8.5 | - | -
isohexadecanoyl-phosphatidate cytidylyltransferase | CTP + 1,2-diisohexadecanoyl-sn-glycerol 3-phosphate <-> PPi + CDP-1,2-diisohexadecanoylglycerol | cytosol | 2.7.7.41 | - | -
isohexadecanoyl-CDPdiacylglycerol-serine O-phosphatidyltransferase | L-Serine + CDP-1,2-diisohexadecanoylglycerol -> CMP + H+ + Diisohexadecanoylphosphatidylserine | cytosol | 2.7.8.8 | - | -
isohexadecanoyl-CDPdiacylglycerol:sn-glycerol-3-phosphate 3-phosphatidyltransferase | Glycerol-3-phosphate + CDP-1,2-diisohexadecanoylglycerol -> CMP + Diisohexadecanoylphosphatidylglycerophosphate | cytosol | 2.7.8.5 | - | -
2'-Deoxyribonucleoside diphosphate:oxidized-thioredoxin | trdrd + Ribonucleoside diphosphate -> H2O + 2'-Deoxyribonucleoside diphosphate + trdox | cytosol | 1.17.4.1 | - | -
2'-Deoxyribonucleoside triphosphate:oxydized-thioredoxin | Ribonucleoside triphosphate + trdrd -> H2O + 2'-Deoxyribonucleoside triphosphate + trdox | cytosol | 1.17.4.2 | - | -
Taurodeoxycholate amidohydrolase | H2O + Taurodeoxycholate <-> Taurine + Deoxycholate | cytosol | 3.5.1.24 | - | -
D-Mannitol-1-phosphate:NAD+ 5-oxidoreductase | NAD + D-mannitol-1-phosphate <-> NADH + H+ + D-fructose-6-phosphate | cytosol | 1.1.1.17 | - | -
Pyrophosphate:D-fructose-6-phosphate 1-phosphotransferase | PPi + D-fructose-6-phosphate -> Phosphate + H+ + D-fructose-1,6-bisphosphate | cytosol | 2.7.1.90 | - | -
D-Glucose-6-phosphate ketol-isomerase | D-glucose-6-phosphate <-> D-fructose-6-phosphate | cytosol | 5.3.1.9 | - | -
D-Mannose-6-phosphate ketol-isomerase | D-mannose-6-phosphate <-> D-fructose-6-phosphate | cytosol | 5.3.1.8 | - | -
trans-1,2-dihydrobenzene-1,2-diol:NADP+ oxidoreductase | NADP + trans-1,2-Dihydrobenzene-1,2-diol -> NADPH + H+ + Catechol | cytosol | 1.3.1.20 | - | -
Glycerophosphodiester glycerophosphohydrolase | H2O + Glycerophosphodiester -> Alcohol + Glycerol-3-phosphate | cytosol | 3.1.4.46 | - | -
thiol-containing-reductant:hydroperoxide oxidoreductase | H2O + Alcohol + R-S-S-R -> 2 RSH + ROOH | cytosol | 1.11.1.15 | - | -
thiol-containing-reductant:hydroperoxide oxidoreductase | 2 RSH + ROOH <-> H2O + ROH + R-S-S-R | cytosol | 1.11.1.15 | - | -
glycerol-3-phosphate acyltransferase (C12:0) | Glycerol-3-phosphate + Dodecanoyl-ACP -> ACP + 1-dodecanoyl-sn-glycerol 3-phosphate | cytosol | 2.3.1.15 | - | -
1-tetradec-7-enoyl-sn-glycerol 3-phosphate O-acyltransferase (n-C14:1) | Tetradecenoyl-ACP + 1-tetradec-7-enoyl-sn-glycerol 3-phosphate <-> ACP + 1,2-ditetradec-7-enoyl-sn-glycerol 3-phosphate | cytosol | 2.3.1.51 | - | -
1-octadec-7-enoyl-sn-glycerol 3-phosphate O-acyltransferase (n-C18:1) | Octadecenoyl-ACP + 1-octadec-11-enoyl-sn-glycerol 3-phosphate <-> ACP + 1,2-dioctadec-11-enoyl-sn-glycerol 3-phosphate | cytosol | 2.3.1.51 | - | -
glycerol-3-phosphate acyltransferase (C14:1) | Glycerol-3-phosphate + Tetradecenoyl-ACP <-> ACP + 1-tetradec-7-enoyl-sn-glycerol 3-phosphate | cytosol | 2.3.1.15 | - | -
glycerol-3-phosphate acyltransferase (C18:1) | Glycerol-3-phosphate + Octadecenoyl-ACP <-> ACP + 1-octadec-11-enoyl-sn-glycerol 3-phosphate | cytosol | 2.3.1.15 | - | -
b-ketoacyl synthetase (Iso-C13:0) | 6 NADPH + 9 H+ + 3 Malonyl-acyl-carrierprotein- + Iso-C7:0 ACP <-> 3 H2O + 6 NADP + 3 CO2 + 3 ACP + Iso-C13:0 ACP | cytosol | 2.3.1.41 | - | -
b-ketoacyl synthetase (Iso-C14:0) | 8 NADPH + 12 H+ + 4 Malonyl-acyl-carrierprotein- + Iso-C6:0 ACP <-> 4 H2O + 8 NADP + 4 CO2 + 4 ACP + Iso-C14:0 ACP | cytosol | 2.3.1.41 | - | -
b-ketoacyl synthetase (Iso-C15:0) | 8 NADPH + 12 H+ + 4 Malonyl-acyl-carrierprotein- + Iso-C7:0 ACP <-> 4 H2O + 8 NADP + 4 CO2 + 4 ACP + iso-C15:0 ACP | cytosol | 2.3.1.41 | - | -
b-ketoacyl synthetase (C15:0) | 10 NADPH + 15 H+ + 5 Malonyl-acyl-carrierprotein- + Fatty Acid (n-C5:0 ACP) <-> 5 H2O + 10 NADP + 5 CO2 + 5 ACP + pentadecanoyl-ACP (n-C15:0ACP) | cytosol | 2.3.1.41 | - | -
b-ketoacyl synthetase (Iso-C16:0) | 10 NADPH + 15 H+ + 5 Malonyl-acyl-carrierprotein- + Iso-C6:0 ACP <-> 5 H2O + 10 NADP + 5 CO2 + 5 ACP + Iso-C16:0 ACP | cytosol | 2.3.1.41 | - | -
b-ketoacyl synthetase (Iso-C17:0) | 10 NADPH + 15 H+ + 5 Malonyl-acyl-carrierprotein- + Iso-C7:0 ACP <-> 5 H2O + 10 NADP + 5 CO2 + 5 ACP + Iso-C17:0 ACP | cytosol | 2.3.1.41 | - | -
b-ketoacyl synthetase (C17:0) | 12 NADPH + 18 H+ + 6 Malonyl-acyl-carrierprotein- + Fatty Acid (n-C5:0 ACP) <-> 6 H2O + 12 NADP + 6 CO2 + 6 ACP + heptadecanoyl-ACP (n-C17:0ACP) | cytosol | 2.3.1.41 | - | -
Lysophospholipase L1 (2-acylglycerophosphotidate, n-C18:1) (periplasm) | H2O + 1-octadec-11-enoyl-sn-glycerol 3-phosphate -> H+ + Glycerol-3-phosphate + octadecenoate | cytosol | 3.1.1.5 | - | -
glycerol-3-phosphate acyltransferase (C14:0) | Glycerol-3-phosphate + Myristoyl-ACP -> ACP + 1-tetradecanoyl-sn-glycerol 3-phosphate | cytosol | 2.3.1.15 | - | -
1-tetradecanoyl-sn-glycerol 3-phosphate O-acyltransferase (n-C14:0) | Myristoyl-ACP + 1-tetradecanoyl-sn-glycerol 3-phosphate -> ACP + 1,2-ditetradecanoyl-sn-glycerol 3-phosphate | cytosol | 2.3.1.51 | - | -
Lysophospholipase L1 (2-acylglycerophosphotidate, n-C14:0) (periplasm) | H2O + 1-tetradecanoyl-sn-glycerol 3-phosphate -> H+ + Glycerol-3-phosphate + Myristic acid | cytosol | 3.1.1.5 | - | -
glycerol-3-phosphate acyltransferase (C16:0) | Glycerol-3-phosphate + Palmitoyl-ACP -> ACP + 1-hexadecanoyl-sn-glycerol 3-phosphate | cytosol | 2.3.1.15 | - | -
1-hexadecanoyl-sn-glycerol 3-phosphate O-acyltransferase (n-C16:0) | Palmitoyl-ACP + 1-hexadecanoyl-sn-glycerol 3-phosphate -> ACP + 1,2-dihexadecanoyl-sn-glycerol 3-phosphate | cytosol | 2.3.1.51 | - | -
Lysophospholipase L1 (2-acylglycerophosphotidate, n-C16:0) (periplasm) | H2O + 1-hexadecanoyl-sn-glycerol 3-phosphate -> H+ + Glycerol-3-phosphate + Palmitate | cytosol | 3.1.1.5 | - | -
glycerol-3-phosphate acyltransferase (C16:1) | Glycerol-3-phosphate + Hexadecenoyl-ACP -> ACP + 1-hexadec-9-enoyl-sn-glycerol 3-phosphate | cytosol | 2.3.1.15 | - | -
1-hexadec-7-enoyl-sn-glycerol 3-phosphate O-acyltransferase (n-C16:1) | Hexadecenoyl-ACP + 1-hexadec-9-enoyl-sn-glycerol 3-phosphate -> ACP + 1,2-dihexadec-9-enoyl-sn-glycerol 3-phosphate | cytosol | 2.3.1.51 | - | -
Lysophospholipase L1 (2-acylglycerophosphotidate, n-C16:1) (periplasm) | H2O + 1-hexadec-9-enoyl-sn-glycerol 3-phosphate -> H+ + Glycerol-3-phosphate + hexadecenoate | cytosol | 3.1.1.5 | - | -